One subsystem of EMBL GEMs Staphylococcus hominis subsp hominis C80, a genome-scale metabolic model of Staphylococcus hominis subsp hominis C80: 3 reactions and 2 genes.
The model file names no subsystems; reactions are grouped by the subsystem or pathway that their identifiers have in BiGG, VMH, KEGG or MetaCyc, so a group may be only a fragment of its pathway.

- Choline + NAD+ => Betaine aldehyde + H+ + NADH in the cytosol. Choline dehydrogenase (EC 1.1.1.1), encoded by betA [WP_002449442_1].
- D-Alanine + H2O + O2 => Hydrogen peroxide + Ammonium + Pyruvate in the cytosol. D amino acid oxidase (EC 1.4.3.3), encoded by WP_002454860.1.
- H+ + Ammonium hydroxide <=> H2O + Ammonium in the cytosol. NH4OH dissociation, no gene assigned.

Subsystem: Other Amino Acid Metabolism